A KEGG organism pathway
Organism: Pandoraea sp. XJJ-1 (Prokaryotes > Bacteria > Betaproteobacteria > Pandoraea)
The steps and any description are KEGG's general ones. This genome's genes are matched to them by orthology.
Only part of this genome's gene assignments is listed here.

Reactions:
- 2-Chloromaleylacetate => 2-Maleylacetate. 2-Chloromaleylacetate + NADH <=> 2-Maleylacetate + NAD+ + Cl- (R05355, EC 1.3.1.32). Catalysed by maleylacetate reductase: OYT13_24980.
- 2,3,5-Trichloro-cis,cis-muconate => 2,5-Dichloro-carboxymethylenebut-2-en-4-olide. 2,3,5-Trichloro-cis,cis-muconate <=> 2,5-Dichloro-carboxymethylenebut-2-en-4-olide + Hydrochloric acid (R06834, EC 5.5.1.7). Catalysed by chloromuconate cycloisomerase: OYT13_24995.
- 2,5-Dichloro-carboxymethylenebut-2-en-4-olide => 2,5-Dichloro-4-oxohex-2-enedioate. 2,5-Dichloro-carboxymethylenebut-2-en-4-olide + H2O <=> 2,5-Dichloro-4-oxohex-2-enedioate (R06835, EC 3.1.1.45). Catalysed by carboxymethylenebutenolidase: OYT13_23260.
- 2,5-Dichloro-4-oxohex-2-enedioate => 2-Chloro-3-oxoadipate. 2,5-Dichloro-4-oxohex-2-enedioate + 2 NADH + 2 H+ <=> 2-Chloro-3-oxoadipate + Hydrochloric acid + 2 NAD+ (R06848, EC 1.3.1.32). Catalysed by maleylacetate reductase: OYT13_24980.
- Chloroacetic acid => Glycolate. Chloroacetic acid + H2O <=> Glycolate + Hydrochloric acid (R05287, EC 3.8.1.2). Catalysed by 2-haloacid dehalogenase: OYT13_09990.
- 2,5-Dichloro-cis,cis-muconate => trans-2-Chloro-4-carboxymethylenebut-2-en-1,4-olide. trans-2-Chloro-4-carboxymethylenebut-2-en-1,4-olide + Hydrochloric acid <=> 2,5-Dichloro-cis,cis-muconate (R05392, EC 5.5.1.7). Catalysed by chloromuconate cycloisomerase: OYT13_24995.
- cis-2-Chloro-4-carboxymethylenebut-2-en-1,4-olide => 2-Chloromaleylacetate. cis-2-Chloro-4-carboxymethylenebut-2-en-1,4-olide + H2O <=> 2-Chloromaleylacetate (R05511, EC 3.1.1.45). Catalysed by carboxymethylenebutenolidase: OYT13_23260.
- 2-Chloro-cis,cis-muconate => trans-4-Carboxymethylenebut-2-en-4-olide. 2-Chloro-cis,cis-muconate <=> trans-4-Carboxymethylenebut-2-en-4-olide + Hydrochloric acid (R06840, EC 5.5.1.7). Catalysed by chloromuconate cycloisomerase: OYT13_24995.
- trans-4-Carboxymethylenebut-2-en-4-olide => 2-Maleylacetate. trans-4-Carboxymethylenebut-2-en-4-olide + H2O <=> 2-Maleylacetate (R06838, EC 3.1.1.45). Catalysed by carboxymethylenebutenolidase: OYT13_23260.
- 3-Chlorocatechol => 3-Chloro-2-hydroxymuconic semialdehyde. 3-Chlorocatechol + Oxygen <=> 3-Chloro-2-hydroxymuconic semialdehyde (R07827, EC 1.13.11.39). Catalysed by biphenyl-2,3-diol 1,2-dioxygenase: bphC (OYT13_24880).
- 4-Chlorocatechol => 3-Chloro-cis,cis-muconate. 4-Chlorocatechol + Oxygen <=> 3-Chloro-cis,cis-muconate (R04258, EC 1.13.11.1). Catalysed by catechol 1,2-dioxygenase: catA (OYT13_18605).
- 3-Chloro-cis,cis-muconate => 2-Chloro-2,5-dihydro-5-oxofuran-2-acetate. 2-Chloro-2,5-dihydro-5-oxofuran-2-acetate <=> 3-Chloro-cis,cis-muconate (R04259, EC 5.5.1.7). Catalysed by chloromuconate cycloisomerase: OYT13_24995.
- cis-4-Carboxymethylenebut-2-en-4-olide => 2-Maleylacetate. cis-4-Carboxymethylenebut-2-en-4-olide + H2O <=> 2-Maleylacetate (R03893, EC 3.1.1.45). Catalysed by carboxymethylenebutenolidase: OYT13_23260.
- Protoanemonin => cis-Acetylacrylate. Protoanemonin + H2O <=> cis-Acetylacrylate (R05510, EC 3.1.1.45). Catalysed by carboxymethylenebutenolidase: OYT13_23260.
- Tetrachlorocatechol => Tetrachloro-cis,cis-muconate. Tetrachlorocatechol + Oxygen <=> Tetrachloro-cis,cis-muconate (R09134, EC 1.13.11.1). Catalysed by catechol 1,2-dioxygenase: catA.
- Tetrachloro-cis,cis-muconate => 2,3,5-Trichlorodienelactone. Tetrachloro-cis,cis-muconate <=> 2,3,5-Trichlorodienelactone + Hydrochloric acid (R09135, EC 5.5.1.7). Catalysed by chloromuconate cycloisomerase: OYT13_24995.
- 2,3,5-Trichlorodienelactone => 2,3,5-Trichloromaleylacetate. 2,3,5-Trichlorodienelactone + H2O <=> 2,3,5-Trichloromaleylacetate (R09136, EC 3.1.1.45). Catalysed by carboxymethylenebutenolidase: OYT13_23260.
- 2,3,5-Trichloromaleylacetate => 2,4-Dichloro-3-oxoadipate. 2,3,5-Trichloromaleylacetate + 2 NADH + 2 H+ <=> 2,4-Dichloro-3-oxoadipate + 2 NAD+ + Hydrochloric acid (R09137, EC 1.3.1.32). Catalysed by maleylacetate reductase: OYT13_24980.
- 2,3,5-Trichloromaleylacetate => 2,4-Dichloro-3-oxoadipate. 2,3,5-Trichloromaleylacetate + 2 NADPH + 2 H+ <=> 2,4-Dichloro-3-oxoadipate + 2 NADP+ + Hydrochloric acid (R09138, EC 1.3.1.32). Catalysed by maleylacetate reductase: OYT13_24980.

Name of this pathway: Chlorocyclohexane and chlorobenzene degradation - Pandoraea sp. XJJ-1
KEGG pathway panx00361
Class: Metabolism > Xenobiotics biodegradation and metabolism
